Metabolic pathways - Draconibacterium orientale (part 5 of 7)
KEGG pathway dori01100
Organism: Draconibacterium orientale (Prokaryotes > Bacteria > Bacteroidota > Draconibacterium)
Derived from the reference map by orthology, which does not show that the pathway is active here.

## Further reactions
4-Methyl-2-oxopentanoate + Thiamin diphosphate <=> 3-Methyl-1-hydroxybutyl-ThPP + CO2 (R07601, EC 1.2.4.4). Catalysed by 2-oxoisovalerate dehydrogenase E1 component: FH5T_01000, FH5T_18935.
3-Methyl-1-hydroxybutyl-ThPP + Enzyme N6-(lipoyl)lysine <=> [Dihydrolipoyllysine-residue (2-methylpropanoyl)transferase] S-(3-methylbutanoyl)dihydrolipoyllysine + Thiamin diphosphate (R07602, EC 1.2.4.4). Catalysed by 2-oxoisovalerate dehydrogenase E1 component: FH5T_01000, FH5T_18935.
Anthraniloyl-CoA <=> 2-Methylquinolin-4-ol. Anthraniloyl-CoA + 2 Malonyl-CoA <=> 2-Methylquinolin-4-ol + 3 CO2 + 3 CoA (R12049, EC 2.3.1.-). Catalysed by acyl carrier protein: FH5T_06245.
Indoleglycerol phosphate <=> Indole. Indoleglycerol phosphate <=> Indole + D-Glyceraldehyde 3-phosphate (R02340, EC 4.2.1.20). Catalysed by tryptophan synthase alpha chain: FH5T_04055; tryptophan synthase beta chain: FH5T_02705, FH5T_04045.
7,8-Dihydroneopterin 3'-triphosphate <=> 6-Carboxy-5,6,7,8-tetrahydropterin. 7,8-Dihydroneopterin 3'-triphosphate + H2O <=> 6-Carboxy-5,6,7,8-tetrahydropterin + Acetaldehyde + Triphosphate (R09959, EC 4.1.2.50). Catalysed by 6-pyruvoyltetrahydropterin/6-carboxytetrahydropterin synthase: FH5T_06530.
Acetate <=> Acetyl-CoA. ATP + Acetate + CoA <=> AMP + Diphosphate + Acetyl-CoA (R00235, EC 6.2.1.1). Catalysed by acetyl-CoA synthetase: FH5T_15120, FH5T_20545.
5,10-Methylenetetrahydrofolate <=> 5-Methyltetrahydrofolate. 5-Methyltetrahydrofolate + NAD+ <=> 5,10-Methylenetetrahydrofolate + NADH + H+ (R07168, EC 1.5.1.54). Catalysed by methylenetetrahydrofolate reductase (NADH): FH5T_06680.
Thiamin monophosphate <=> Thiamine. Thiamin monophosphate + H2O <=> Thiamine + Orthophosphate (R02135, EC 3.1.3.1, 3.1.3.100). Catalysed by alkaline phosphatase: FH5T_11810; ribosome biogenesis GTPase / thiamine phosphate phosphatase: FH5T_07785, FH5T_19590.
L-Tryptophan <=> Tryptamine. L-Tryptophan <=> Tryptamine + CO2 (R00685, EC 4.1.1.105, 4.1.1.28). Catalysed by aromatic-L-amino-acid/L-tryptophan decarboxylase: FH5T_14760.
ADP-glucose <=> Amylose. ADP-glucose + Amylose <=> ADP + Amylose (R02421, EC 2.4.1.21). Catalysed by starch synthase: FH5T_06025.
Amylose <=> Starch (R02110, EC 2.4.1.18). Catalysed by 1,4-alpha-glucan branching enzyme: FH5T_06805.
L-Threonine <=> 2-Oxobutanoate. L-Threonine <=> 2-Oxobutanoate + Ammonia (R00996, EC 4.3.1.19). Catalysed by threonine dehydratase: FH5T_11325, FH5T_15000.
(Gal)1 (GlcNAc)2 (S)1 <=> (Gal)1 (GlcNAc)1 (S)1. G13074 + H2O <=> G01391 + N-Acetyl-D-glucosamine (R07809, EC 3.2.1.52). Catalysed by hexosaminidase: FH5T_05550, FH5T_10960, FH5T_15260.
(Gal)1 (GlcNAc)2 (S)2 <=> (Gal)1 (GlcNAc)1 (S)1. G13073 + H2O <=> G01391 + N-Acetyl-D-glucosamine 6-sulfate (R07810, EC 3.2.1.52). Catalysed by hexosaminidase: FH5T_05550, FH5T_10960, FH5T_15260.
7,8-Dihydroneopterin 3'-triphosphate <=> 6-Pyruvoyltetrahydropterin. 7,8-Dihydroneopterin 3'-triphosphate <=> 6-Pyruvoyltetrahydropterin + Triphosphate (R04286, EC 4.2.3.12). Catalysed by 6-pyruvoyltetrahydropterin/6-carboxytetrahydropterin synthase: FH5T_06530.
L-Tyrosine <=> Tyramine. L-Tyrosine <=> Tyramine + CO2 (R00736, EC 4.1.1.28). Catalysed by aromatic-L-amino-acid/L-tryptophan decarboxylase: FH5T_14760.
6-Amino-6-deoxyfutalosine <=> Futalosine. 6-Amino-6-deoxyfutalosine + H2O <=> Futalosine + Ammonia (R10695, EC 3.5.4.40). Catalysed by aminodeoxyfutalosine deaminase: FH5T_06070.
Futalosine <=> Dehypoxanthine futalosine. Futalosine + H2O <=> Dehypoxanthine futalosine + Hypoxanthine (R08587, EC 3.2.2.26). Catalysed by futalosine hydrolase: FH5T_01435.
Ammonia <=> L-Glutamine. ATP + L-Glutamate + Ammonia <=> ADP + Orthophosphate + L-Glutamine (R00253, EC 6.3.1.2). Catalysed by glutamine synthetase: FH5T_12285, FH5T_12305, FH5T_12310.
(2R)-O-Phospho-3-sulfolactate <=> (2R)-3-Sulfolactate. (2R)-O-Phospho-3-sulfolactate + H2O <=> (2R)-3-Sulfolactate + Orthophosphate (R05789, EC 3.1.3.71). Catalysed by 2-phosphosulfolactate phosphatase: FH5T_10360.
(2R)-3-Sulfolactate <=> 3-Sulfopyruvate. (2R)-3-Sulfolactate + NAD+ <=> 3-Sulfopyruvate + NADH + H+ (R07136, EC 1.1.1.37). Catalysed by malate dehydrogenase: FH5T_10725.
N-Acetylornithine <=> L-Ornithine. N-Acetylornithine + H2O <=> Acetate + L-Ornithine (R00669, EC 3.5.1.16). Catalysed by acetylornithine deacetylase: FH5T_00230.
O-Phospho-L-homoserine <=> L-Threonine. O-Phospho-L-homoserine + H2O <=> L-Threonine + Orthophosphate (R01466, EC 4.2.3.1). Catalysed by threonine synthase: FH5T_13810.
L-Ribulose 5-phosphate <=> D-Xylulose 5-phosphate (R05850, EC 5.1.3.4). Catalysed by L-ribulose-5-phosphate 4-epimerase: araD (FH5T_00635).
L-Serine <=> Pyruvate. L-Serine <=> Pyruvate + Ammonia (R00220, EC 4.3.1.17, 4.3.1.19). Catalysed by L-serine dehydratase: FH5T_19575; threonine dehydratase: FH5T_11325, FH5T_15000.
D-Glucose 1-phosphate <=> CDP-glucose. CTP + D-Glucose 1-phosphate <=> Diphosphate + CDP-glucose (R00956, EC 2.7.7.33). Catalysed by glucose-1-phosphate cytidylyltransferase: FH5T_18695, FH5T_18715.
Decaprenol phosphate + UDP-N-acetyl-D-glucosamine <=> GlcNAc-pyrophosphoryldecaprenol. UDP-N-acetyl-D-glucosamine + Decaprenol phosphate <=> UMP + GlcNAc-pyrophosphoryldecaprenol (R12075, EC 2.7.8.35). Catalysed by UDP-GlcNAc:undecaprenyl-phosphate/decaprenyl-phosphate GlcNAc-1-phosphate transferase: FH5T_21725.
1D-myo-Inositol 3-phosphate <=> myo-Inositol. 1D-myo-Inositol 3-phosphate + H2O <=> myo-Inositol + Orthophosphate (R01187, EC 3.1.3.25). Catalysed by myo-inositol-1(or 4)-monophosphatase: FH5T_03165.
L-Arginine <=> Agmatine. L-Arginine <=> Agmatine + CO2 (R00566, EC 4.1.1.19). Catalysed by arginine decarboxylase: FH5T_01730.
5-Hydroxy-L-tryptophan <=> Serotonin. 5-Hydroxy-L-tryptophan <=> Serotonin + CO2 (R02701, EC 4.1.1.28). Catalysed by aromatic-L-amino-acid/L-tryptophan decarboxylase: FH5T_14760.
3,4-Dihydroxy-L-phenylalanine <=> Dopamine. 3,4-Dihydroxy-L-phenylalanine <=> Dopamine + CO2 (R02080, EC 4.1.1.28). Catalysed by aromatic-L-amino-acid/L-tryptophan decarboxylase: FH5T_14760.
D-glycero-alpha-D-manno-Heptose 1,7-bisphosphate <=> D-glycero-alpha-D-manno-Heptose 1-phosphate. D-glycero-alpha-D-manno-Heptose 1,7-bisphosphate + H2O <=> D-glycero-alpha-D-manno-Heptose 1-phosphate + Orthophosphate (R09771, EC 3.1.3.83). Catalysed by D-glycero-D-manno-heptose 1,7-bisphosphate phosphatase: FH5T_12100.
1,6-Anhydro-N-acetyl-beta-muramate <=> N-Acetylmuramic acid 6-phosphate. ATP + 1,6-Anhydro-N-acetyl-beta-muramate + H2O <=> ADP + N-Acetylmuramic acid 6-phosphate (R12755, EC 2.7.1.170). Catalysed by anhydro-N-acetylmuramic acid kinase: FH5T_20310.
Succinate semialdehyde <=> Succinate. Succinate semialdehyde + NAD+ + H2O <=> Succinate + NADH + H+ (R00713, EC 1.2.1.16). Catalysed by succinate-semialdehyde dehydrogenase / glutarate-semialdehyde dehydrogenase: FH5T_07920.
Succinate semialdehyde <=> Succinate. Succinate semialdehyde + NADP+ + H2O <=> Succinate + NADPH + H+ (R00714, EC 1.2.1.16, 1.2.1.79). Catalysed by succinate-semialdehyde dehydrogenase / glutarate-semialdehyde dehydrogenase: FH5T_07920.
alpha-D-Glucose 6-phosphate <=> D-Glucose 1-phosphate. D-Glucose 1-phosphate <=> alpha-D-Glucose 6-phosphate (R00959, EC 5.4.2.2). Catalysed by phosphoglucomutase: FH5T_16780.
Pectin <=> Pectate. Pectin + n H2O <=> n Methanol + Pectate (R02362, EC 3.1.1.11). Catalysed by pectinesterase: FH5T_00820, FH5T_00835.
L-Arogenate <=> L-Phenylalanine. L-Arogenate <=> L-Phenylalanine + H2O + CO2 (R00691, EC 4.2.1.51). Catalysed by prephenate dehydratase: FH5T_21010.
L-Glutamate 5-semialdehyde <=> L-Glutamate. L-Glutamate 5-semialdehyde + NADP+ + H2O <=> L-Glutamate + NADPH + H+ (R13148, EC 1.2.1.88). Catalysed by 1-pyrroline-5-carboxylate dehydrogenase: FH5T_21790.
UDP-glucuronate <=> UDP-D-xylose. UDP-glucuronate <=> UDP-D-xylose + CO2 (R01384, EC 4.1.1.35). Catalysed by UDP-glucuronate decarboxylase: FH5T_20835.
Nitrite <=> Ammonia. Ammonia + 2 H2O + 6 Ferricytochrome c <=> Nitrite + 6 Ferrocytochrome c + 6 H+ (R05712, EC 1.7.2.2). Catalysed by nitrite reductase (cytochrome c-552): nrfA (FH5T_18040); cytochrome c nitrite reductase small subunit: FH5T_18035.
Hexadecanoic acid <=> Palmitoyl-CoA. ATP + Hexadecanoic acid + CoA <=> AMP + Palmitoyl-CoA + Diphosphate (R01280, EC 6.2.1.3). Catalysed by long-chain-fatty-acid---CoA ligase: FH5T_02700, FH5T_05580, FH5T_09450, FH5T_10465, FH5T_17360.
Ubiquinone + NADH + H+ => Ubiquinol + NAD+. Ubiquinone + NADH + H+ + 4 H+ <=> Ubiquinol + NAD+ + 4 H+ (R11945, EC 7.1.1.2). Catalysed by NADH-quinone oxidoreductase subunit F: FH5T_01545.
D-Ribose 5-phosphate <=> 5-Phospho-alpha-D-ribose 1-diphosphate. ATP + D-Ribose 5-phosphate <=> AMP + 5-Phospho-alpha-D-ribose 1-diphosphate (R01049, EC 2.7.6.1). Catalysed by ribose-phosphate pyrophosphokinase: FH5T_14155.
2-Oxoadipate <=> Glutaryl-CoA. 2-Oxoadipate + CoA + NAD+ <=> Glutaryl-CoA + CO2 + NADH + H+ (R01933, EC 1.2.1.-). Catalysed by dihydrolipoyl dehydrogenase: FH5T_01005, FH5T_12570; 2-oxoglutarate dehydrogenase E2 component (dihydrolipoamide succinyltransferase): FH5T_18930.
Malonyl-[acyl-carrier protein] + Hexadecanoyl-[acp] <=> 3-Oxostearoyl-[acp]. Hexadecanoyl-[acp] + Malonyl-[acyl-carrier protein] <=> 3-Oxostearoyl-[acp] + Acyl-carrier protein + CO2 (R07762, EC 2.3.1.179). Catalysed by 3-oxoacyl-[acyl-carrier-protein] synthase II: FH5T_05515, FH5T_14880.
3-Oxostearoyl-[acp] <=> (3R)-3-Hydroxyoctadecanoyl-[acyl-carrier protein]. 3-Oxostearoyl-[acp] + NADPH + H+ <=> (3R)-3-Hydroxyoctadecanoyl-[acyl-carrier protein] + NADP+ (R07763, EC 1.1.1.100). Catalysed by 3-oxoacyl-[acyl-carrier protein] reductase: FH5T_19110, FH5T_20855.
(2E)-Octadecenoyl-[acp] <=> Octadecanoyl-[acyl-carrier protein]. (2E)-Octadecenoyl-[acp] + NADH + H+ <=> Octadecanoyl-[acyl-carrier protein] + NAD+ (R07765, EC 1.3.1.9). Catalysed by enoyl-[acyl-carrier protein] reductase I: FH5T_19435; enoyl-[acyl-carrier protein] reductase II: FH5T_21015.
Octanoic acid <=> [Lipoyl-carrier protein E2]-N6-octanoyl-L-lysine. ATP + Octanoic acid + Lipoyl-carrier protein E2 <=> [Lipoyl-carrier protein E2]-N6-octanoyl-L-lysine + AMP + Diphosphate (R12429, EC 6.3.1.20). Catalysed by lipoate---protein ligase: FH5T_10280.
CoA <=> Acyl-carrier protein. CoA + Apo-[acyl-carrier protein] <=> Adenosine 3',5'-bisphosphate + Acyl-carrier protein (R01625, EC 2.7.8.-). Catalysed by 4'-phosphopantetheinyl transferase: FH5T_14040.
Acyl-carrier protein <=> Pantetheine 4'-phosphate. Acyl-carrier protein + H2O <=> Pantetheine 4'-phosphate + Apo-[acyl-carrier protein] (R01623, EC 3.1.4.14). Catalysed by acyl carrier protein phosphodiesterase: FH5T_11575.
Propanoyl-CoA <=> Propanoyl phosphate. Propanoyl-CoA + Orthophosphate <=> Propanoyl phosphate + CoA (R00921, EC 2.3.1.8). Catalysed by phosphate acetyltransferase: FH5T_12605.
2,5-Dichloro-4-oxohex-2-enedioate <=> 2,5-Dichloro-carboxymethylenebut-2-en-4-olide. 2,5-Dichloro-carboxymethylenebut-2-en-4-olide + H2O <=> 2,5-Dichloro-4-oxohex-2-enedioate (R06835, EC 3.1.1.45). Catalysed by carboxymethylenebutenolidase: FH5T_14485.
L-Glutamate <=> L-Glutamine. L-Glutamine + H2O <=> L-Glutamate + Ammonia (R00256, EC 6.3.5.5). Catalysed by carbamoyl-phosphate synthase large subunit: FH5T_10090; carbamoyl-phosphate synthase small subunit: FH5T_10080.
2-Oxoglutaramate <=> 2-Oxoglutarate. 2-Oxoglutaramate + H2O <=> 2-Oxoglutarate + Ammonia (R00269, EC 3.5.1.3). Catalysed by omega-amidase: FH5T_18865.
L-Glutamate <=> D-Glutamate (R00260, EC 5.1.1.3). Catalysed by glutamate racemase: FH5T_21910.
2-Oxoglutarate <=> L-Glutamate. 2 L-Glutamate + NADP+ <=> L-Glutamine + 2-Oxoglutarate + NADPH + H+ (R00114, EC 1.4.1.13). Catalysed by glutamate synthase (NADPH) large chain: FH5T_09955; glutamate synthase (NADPH) small chain: FH5T_09950, FH5T_11755.
L-Glutamate <=> (S)-1-Pyrroline-5-carboxylate. (S)-1-Pyrroline-5-carboxylate + NAD+ + 2 H2O <=> L-Glutamate + NADH + H+ (R00707, EC 1.2.1.88). Catalysed by 1-pyrroline-5-carboxylate dehydrogenase: FH5T_21790.
(4R)-4-Hydroxy-2-oxoglutarate <=> L-erythro-4-Hydroxyglutamate. L-erythro-4-Hydroxyglutamate + 2-Oxoglutarate <=> (4R)-4-Hydroxy-2-oxoglutarate + L-Glutamate (R05052, EC 2.6.1.1). Catalysed by aspartate aminotransferase: FH5T_04780.
L-erythro-4-Hydroxyglutamate <=> L-1-Pyrroline-3-hydroxy-5-carboxylate. L-1-Pyrroline-3-hydroxy-5-carboxylate + NAD+ + 2 H2O <=> L-erythro-4-Hydroxyglutamate + NADH + H+ (R04444, EC 1.2.1.88). Catalysed by 1-pyrroline-5-carboxylate dehydrogenase: FH5T_21790.
L-erythro-4-Hydroxyglutamate <=> L-1-Pyrroline-3-hydroxy-5-carboxylate. L-1-Pyrroline-3-hydroxy-5-carboxylate + NADP+ + 2 H2O <=> L-erythro-4-Hydroxyglutamate + NADPH + H+ (R04445, EC 1.2.1.88). Catalysed by 1-pyrroline-5-carboxylate dehydrogenase: FH5T_21790.
L-erythro-4-Hydroxyglutamate <=> L-4-Hydroxyglutamate semialdehyde. L-erythro-4-Hydroxyglutamate + NADH + H+ <=> L-4-Hydroxyglutamate semialdehyde + NAD+ + H2O (R05051, EC 1.2.1.88). Catalysed by 1-pyrroline-5-carboxylate dehydrogenase: FH5T_21790.
(4R)-4-Hydroxy-2-oxoglutarate <=> L-erythro-4-Hydroxyglutamate. D-Aspartate + (4R)-4-Hydroxy-2-oxoglutarate <=> Oxaloacetate + L-erythro-4-Hydroxyglutamate (R05053, EC 2.6.1.21). Catalysed by D-alanine transaminase: FH5T_19710.
Hydroxypyruvate <=> 2-Hydroxy-3-oxopropanoate (R01394, EC 5.3.1.22). Catalysed by hydroxypyruvate isomerase: FH5T_07485.
Glycine <=> L-2-Amino-3-oxobutanoic acid. Acetyl-CoA + Glycine <=> CoA + L-2-Amino-3-oxobutanoic acid (R00371, EC 2.3.1.29). Catalysed by glycine C-acetyltransferase: FH5T_08755, FH5T_17535.
Glycine <=> L-Threonine. L-Threonine <=> Glycine + Acetaldehyde (R00751, EC 4.1.2.48). Catalysed by threonine aldolase: FH5T_16690.
L-Threonine <=> L-2-Amino-3-oxobutanoic acid. L-Threonine + NAD+ <=> L-2-Amino-3-oxobutanoic acid + NADH + H+ (R01465, EC 1.1.1.103). Catalysed by threonine 3-dehydrogenase: tdh (FH5T_07780).
Ammonia <=> Hydroxylamine. Ammonia + NAD+ + H2O <=> Hydroxylamine + NADH + H+ (R00143, EC 1.7.99.1). Catalysed by hydroxylamine reductase: FH5T_07435.
Ammonia <=> Carbamoyl phosphate. ATP + Ammonia + HCO3- <=> ADP + Carbamoyl phosphate + H2O (R00150, EC 2.7.2.2). Catalysed by carbamate kinase: FH5T_21320.
Acetate <=> Acetyl-CoA. ATP + Acetate + CoA <=> ADP + Acetyl-CoA + Orthophosphate (R00229, EC 6.2.1.13). Catalysed by acetate---CoA ligase (ADP-forming): FH5T_17870.
Acetate <=> Acetyl adenylate. ATP + Acetate <=> Diphosphate + Acetyl adenylate (R00316, EC 6.2.1.1). Catalysed by acetyl-CoA synthetase: FH5T_15120, FH5T_20545.
Acetyl adenylate <=> Acetyl-CoA. Acetyl adenylate + CoA <=> AMP + Acetyl-CoA (R00236, EC 6.2.1.1). Catalysed by acetyl-CoA synthetase: FH5T_15120, FH5T_20545.
alpha-D-Ribose 1,2-cyclic phosphate 5-phosphate <=> D-Ribose 1,5-bisphosphate. alpha-D-Ribose 1,2-cyclic phosphate 5-phosphate + H2O <=> D-Ribose 1,5-bisphosphate (R10205, EC 3.1.4.55). Catalysed by phosphoribosyl 1,2-cyclic phosphate phosphodiesterase: FH5T_20050.
Acetyl phosphate <=> Acetate. Acetyl phosphate + H2O <=> Acetate + Orthophosphate (R00317, EC 3.6.1.7). Catalysed by acylphosphatase: FH5T_14765.
Pyruvate <=> Acetyl-CoA. Acetyl-CoA + Formate <=> CoA + Pyruvate (R00212, EC 2.3.1.54). Catalysed by formate C-acetyltransferase: FH5T_00715.
Pyruvate <=> L-Cysteine. L-Cysteine + H2O <=> Hydrogen sulfide + Pyruvate + Ammonia (R00782, EC 4.4.1.13). Catalysed by cysteine-S-conjugate beta-lyase: FH5T_10355.
L-Cystine <=> Thiocysteine. L-Cystine + H2O <=> Pyruvate + Ammonia + Thiocysteine (R02408, EC 4.4.1.13). Catalysed by cysteine-S-conjugate beta-lyase: FH5T_10355.
L-Cysteate <=> 3-Sulfopyruvate. L-Cysteate + 2-Oxoglutarate <=> 3-Sulfopyruvate + L-Glutamate (R02433, EC 2.6.1.1). Catalysed by aspartate aminotransferase: FH5T_04780.
Pyruvate <=> D-Alanine. D-Alanine + 2-Oxoglutarate <=> Pyruvate + D-Glutamate (R01148, EC 2.6.1.21). Catalysed by D-alanine transaminase: FH5T_19710.
D-Alanine <=> D-Alanyl-D-alanine. ATP + 2 D-Alanine <=> ADP + Orthophosphate + D-Alanyl-D-alanine (R01150, EC 6.3.2.4). Catalysed by D-alanine-D-alanine ligase: FH5T_12535.
Pyruvate <=> D-Alanine. D-Amino acid + Pyruvate <=> 2-Oxo acid + D-Alanine (R01344, EC 2.6.1.21). Catalysed by D-alanine transaminase: FH5T_19710.
3-Sulfinylpyruvate <=> 3-Sulfino-L-alanine. 3-Sulfino-L-alanine + 2-Oxoglutarate <=> 3-Sulfinylpyruvate + L-Glutamate (R02619, EC 2.6.1.1). Catalysed by aspartate aminotransferase: FH5T_04780.
Mercaptopyruvate <=> L-Cysteine. L-Cysteine + 2-Oxoglutarate <=> Mercaptopyruvate + Glutamate (R00896, EC 2.6.1.1). Catalysed by aspartate aminotransferase: FH5T_04780.
Oxaloacetate <=> Phosphoenolpyruvate. Diphosphate + Oxaloacetate <=> Orthophosphate + Phosphoenolpyruvate + CO2 (R00346, EC 4.1.1.38). Catalysed by phosphoenolpyruvate carboxykinase (diphosphate): FH5T_18800.
Phosphoenolpyruvate <=> Pyruvate. Nucleoside triphosphate + Pyruvate <=> NDP + Phosphoenolpyruvate (R02320, EC 2.7.1.40). Catalysed by pyruvate kinase: FH5T_21285.
Oxaloacetate <=> L-Aspartate. L-Aspartate + H2O + Oxygen <=> Oxaloacetate + Ammonia + Hydrogen peroxide (R00357, EC 1.4.3.16). Catalysed by L-aspartate oxidase: FH5T_06155.
Oxaloacetate <=> Pyruvate. Oxaloacetate + 2 Sodium cation <=> Pyruvate + CO2 + 2 Sodium cation (R12212, EC 7.2.4.2). Catalysed by oxaloacetate decarboxylase (Na+ extruding) subunit gamma: FH5T_13540; carboxybiotin decarboxylase: FH5T_13550, FH5T_18405.
L-Threonine O-3-phosphate <=> D-1-Aminopropan-2-ol O-phosphate. L-Threonine O-3-phosphate <=> D-1-Aminopropan-2-ol O-phosphate + CO2 (R06530, EC 4.1.1.81). Catalysed by threonine-phosphate decarboxylase: FH5T_00475, FH5T_12290.
Glyoxylate <=> Glycolate. Glycolate + NAD+ <=> Glyoxylate + NADH + H+ (R00717, EC 1.1.1.29). Catalysed by glycerate dehydrogenase: FH5T_10115.
2-Oxoglutarate <=> Succinyl-CoA. 2-Oxoglutarate + CoA + NAD+ <=> Succinyl-CoA + CO2 + NADH + H+ (R08549, EC 1.2.1.105). Catalysed by 2-oxoglutarate dehydrogenase E1 component: FH5T_00055; dihydrolipoyl dehydrogenase: FH5T_01005, FH5T_12570; 2-oxoglutarate dehydrogenase E2 component (dihydrolipoamide succinyltransferase): FH5T_18930.
(S)-3-Hydroxyisobutyrate <=> (S)-Methylmalonate semialdehyde. (S)-3-Hydroxyisobutyrate + NAD+ <=> (S)-Methylmalonate semialdehyde + NADH + H+ (R05066, EC 1.1.1.31). Catalysed by 3-hydroxyisobutyrate dehydrogenase: FH5T_21180.
(9Z,12Z,15Z)-Octadecatrienoic acid <=> Phosphatidylcholine. Phosphatidylcholine + H2O <=> 1-Acyl-sn-glycero-3-phosphocholine + (9Z,12Z,15Z)-Octadecatrienoic acid (R07859, EC 3.1.1.4). Catalysed by phospholipase A1/A2: FH5T_00330.
(9Z,12Z,15Z)-Octadecatrienoic acid <=> Phosphatidylcholine. Phosphatidylcholine + H2O <=> 2-Acyl-sn-glycero-3-phosphocholine + (9Z,12Z,15Z)-Octadecatrienoic acid (R07860, EC 3.1.1.32). Catalysed by phospholipase A1/A2: FH5T_00330.
D-Phenylalanine <=> Phenylpyruvate. D-Phenylalanine + 2-Oxoglutarate <=> Phenylpyruvate + D-Glutamate (R01582, EC 2.6.1.21). Catalysed by D-alanine transaminase: FH5T_19710.
L-Phenylalanine <=> 2-Phenylacetamide. L-Phenylalanine + Oxygen <=> 2-Phenylacetamide + CO2 (R00698, EC 1.11.1.21). Catalysed by catalase-peroxidase: FH5T_15100.
L-Phenylalanine <=> Phenethylamine. L-Phenylalanine <=> Phenethylamine + CO2 (R00699, EC 4.1.1.28). Catalysed by aromatic-L-amino-acid/L-tryptophan decarboxylase: FH5T_14760.
Mandelonitrile <=> Prunasin. Prunasin + H2O <=> Mandelonitrile + D-Glucose (R02558, EC 3.2.1.21). Catalysed by beta-glucosidase: FH5T_00890, FH5T_00900, FH5T_02290, FH5T_02305, FH5T_02360, FH5T_03590, FH5T_06650, FH5T_15630, FH5T_15650, FH5T_15670, FH5T_15675, FH5T_19670.
Prunasin <=> Amygdalin. Prunasin + D-Glucose <=> Amygdalin + H2O (R02985, EC 3.2.1.21). Catalysed by beta-glucosidase: FH5T_00890, FH5T_00900, FH5T_02290, FH5T_02305, FH5T_02360, FH5T_03590, FH5T_06650, FH5T_15630, FH5T_15650, FH5T_15670, FH5T_15675, FH5T_19670.
Isoquercitrin <=> Rutin. Rutin + H2O <=> Isoquercitrin + beta-L-Rhamnose (R13063, EC 3.2.1.40). Catalysed by alpha-L-rhamnosidase: FH5T_00980, FH5T_07000, FH5T_15320.
Quercetin <=> Isoquercitrin. Isoquercitrin + H2O <=> Quercetin + beta-D-Glucose (R13065, EC 3.2.1.21). Catalysed by beta-glucosidase: FH5T_00890, FH5T_00900, FH5T_02290, FH5T_02305, FH5T_02360, FH5T_03590, FH5T_06650, FH5T_15630, FH5T_15650, FH5T_15670, FH5T_15675, FH5T_19670.
4-Coumaryl alcohol <=> p-Hydroxyphenyl lignin (R04007, EC 1.11.1.21). Catalysed by catalase-peroxidase: FH5T_15100.
Coniferyl alcohol <=> Guaiacyl lignin (R02596, EC 1.11.1.21). Catalysed by catalase-peroxidase: FH5T_15100.
Sinapyl alcohol <=> Syringyl lignin (R03919, EC 1.11.1.21). Catalysed by catalase-peroxidase: FH5T_15100.
Itaconate <=> Itaconyl-CoA. ATP + Itaconate + CoA <=> ADP + Orthophosphate + Itaconyl-CoA (R02404, EC 6.2.1.5). Catalysed by succinyl-CoA synthetase alpha subunit: FH5T_10935; succinyl-CoA synthetase beta subunit: sucC.
Glycerone phosphate <=> Methylglyoxal. Glycerone phosphate <=> Methylglyoxal + Orthophosphate (R01016, EC 4.2.3.3). Catalysed by methylglyoxal synthase: FH5T_11160.
D-Fructose 6-phosphate <=> D-Fructose 1,6-bisphosphate. Diphosphate + D-Fructose 6-phosphate <=> Orthophosphate + D-Fructose 1,6-bisphosphate (R00764, EC 2.7.1.90). Catalysed by diphosphate-dependent phosphofructokinase: FH5T_22110; ATP-dependent phosphofructokinase / diphosphate-dependent phosphofructokinase: FH5T_12440.
D-Ribulose 5-phosphate <=> D-Ribulose. ATP + D-Ribulose <=> ADP + D-Ribulose 5-phosphate (R01526, EC 2.7.1.16). Catalysed by L-ribulokinase: FH5T_00630.
GTP <=> Guanosine 3'-diphosphate 5'-triphosphate. ATP + GTP <=> AMP + Guanosine 3'-diphosphate 5'-triphosphate (R00429, EC 2.7.6.5). Catalysed by GTP diphosphokinase / guanosine-3',5'-bis(diphosphate) 3'-diphosphatase: FH5T_12095, FH5T_18485.
Guanosine 3'-diphosphate 5'-triphosphate <=> Guanosine 3',5'-bis(diphosphate). Guanosine 3'-diphosphate 5'-triphosphate + H2O <=> Guanosine 3',5'-bis(diphosphate) + Orthophosphate (R03409, EC 3.6.1.11, 3.6.1.40). Catalysed by exopolyphosphatase / guanosine-5'-triphosphate,3'-diphosphate pyrophosphatase: FH5T_05785.
Guanosine 3',5'-bis(diphosphate) <=> GDP. Guanosine 3',5'-bis(diphosphate) + H2O <=> GDP + Diphosphate (R00336, EC 3.1.7.2). Catalysed by GTP diphosphokinase / guanosine-3',5'-bis(diphosphate) 3'-diphosphatase: FH5T_12095, FH5T_18485.
GDP <=> GTP. GTP + Pyruvate <=> GDP + Phosphoenolpyruvate (R00430, EC 2.7.1.40). Catalysed by pyruvate kinase: FH5T_21285.
GTP <=> 3',5'-Cyclic GMP. GTP <=> 3',5'-Cyclic GMP + Diphosphate (R00434, EC 4.6.1.1). Catalysed by adenylate cyclase: FH5T_13955, FH5T_19485.
Guanine <=> GMP. GMP + Diphosphate <=> Guanine + 5-Phospho-alpha-D-ribose 1-diphosphate (R01229, EC 2.4.2.8). Catalysed by hypoxanthine phosphoribosyltransferase: FH5T_10835.
Xanthine <=> Xanthosine 5'-phosphate. Xanthosine 5'-phosphate + Diphosphate <=> Xanthine + 5-Phospho-alpha-D-ribose 1-diphosphate (R02142, EC 2.4.2.8). Catalysed by hypoxanthine phosphoribosyltransferase: FH5T_10835.
Xanthosine 5'-phosphate <=> Xanthosine. Xanthosine 5'-phosphate + H2O <=> Xanthosine + Orthophosphate (R02719, EC 3.1.3.5). Catalysed by 5'-nucleotidase: FH5T_14195; 5'/3'-nucleotidase: FH5T_03035.
Xanthosine <=> Xanthine. Xanthosine + Orthophosphate <=> Xanthine + alpha-D-Ribose 1-phosphate (R02297, EC 2.4.2.1). Catalysed by purine-nucleoside phosphorylase: FH5T_11310.
dGTP <=> dGMP. dGTP + H2O <=> dGMP + Diphosphate (R01855, EC 3.6.1.-). Catalysed by XTP/dITP diphosphohydrolase: FH5T_08380.
dGTP <=> Deoxyguanosine. dGTP + H2O <=> Deoxyguanosine + Triphosphate (R01856, EC 3.1.5.1). Catalysed by dGTPase: FH5T_11195.
Deoxyguanosine <=> dGMP. dGMP + H2O <=> Deoxyguanosine + Orthophosphate (R01968, EC 3.1.3.5). Catalysed by 5'-nucleotidase: FH5T_14195; 5'/3'-nucleotidase: FH5T_03035.
Deoxyguanosine <=> Guanine. Deoxyguanosine + Orthophosphate <=> Guanine + 2-Deoxy-D-ribose 1-phosphate (R01969, EC 2.4.2.1). Catalysed by purine-nucleoside phosphorylase: FH5T_11310.
GTP <=> dGTP. GTP + Formate <=> dGTP + CO2 + H2O (R11633, EC 1.1.98.6). Catalysed by ribonucleoside-triphosphate reductase (formate): FH5T_07640.
Dihydrofolate <=> Folate. Dihydrofolate + NAD+ <=> Folate + NADH + H+ (R02235, EC 1.5.1.3). Catalysed by dihydrofolate reductase: FH5T_04800.
Folate <=> Tetrahydrofolate. Tetrahydrofolate + 2 NAD+ <=> Folate + 2 NADH + 2 H+ (R00937, EC 1.5.1.3). Catalysed by dihydrofolate reductase: FH5T_04800.
Tetrahydrofolate <=> 10-Formyltetrahydrofolate. 10-Formyltetrahydrofolate + H2O <=> Formate + Tetrahydrofolate (R00944, EC 3.5.1.10). Catalysed by formyltetrahydrofolate deformylase: FH5T_17000.
Tetrahydrofolate <=> Folinic acid. Folinic acid + L-Glutamate <=> Tetrahydrofolate + N-Formyl-L-glutamate (R03189, EC 2.1.2.5). Catalysed by glutamate formiminotransferase / formiminotetrahydrofolate cyclodeaminase: FH5T_01095.
5,10-Methenyltetrahydrofolate <=> 5-Formiminotetrahydrofolate. 5-Formiminotetrahydrofolate + H+ <=> 5,10-Methenyltetrahydrofolate + Ammonia (R02302, EC 4.3.1.4). Catalysed by glutamate formiminotransferase / formiminotetrahydrofolate cyclodeaminase: FH5T_01095.
Tetrahydrofolate <=> 10-Formyltetrahydrofolate. L-Methionyl-tRNA + 10-Formyltetrahydrofolate <=> Tetrahydrofolate + N-Formylmethionyl-tRNA (R03940, EC 2.1.2.9). Catalysed by methionyl-tRNA formyltransferase: FH5T_03540.
Tetrahydrofolate <=> 5,10-Methenyltetrahydrofolate. 5'-Phosphoribosylglycinamide + 5,10-Methenyltetrahydrofolate + H2O <=> 5'-Phosphoribosyl-N-formylglycinamide + Tetrahydrofolate (R04326, EC 2.1.2.2). Catalysed by phosphoribosylglycinamide formyltransferase 1: FH5T_05505.
Folate <=> Tetrahydrofolate. Tetrahydrofolate + 2 NADP+ <=> Folate + 2 NADPH + 2 H+ (R00940, EC 1.5.1.3). Catalysed by dihydrofolate reductase: FH5T_04800.
Dihydrofolate <=> Folate. Dihydrofolate + NADP+ <=> Folate + NADPH + H+ (R02236, EC 1.5.1.3). Catalysed by dihydrofolate reductase: FH5T_04800.
L-Methionine <=> Methanethiol. O-Acetyl-L-homoserine + Methanethiol <=> L-Methionine + Acetate (R00651, EC 2.5.1.49). Catalysed by O-acetylhomoserine (thiol)-lyase: FH5T_06815, FH5T_19740.
AMP <=> Adenine. AMP + H2O <=> Adenine + D-Ribose 5-phosphate (R00182, EC 3.2.2.4). Catalysed by AMP nucleosidase: FH5T_21760.
Adenosine <=> Adenine. Adenosine + Orthophosphate <=> Adenine + alpha-D-Ribose 1-phosphate (R01561, EC 2.4.2.1). Catalysed by purine-nucleoside phosphorylase: FH5T_11310; purine-nucleoside/S-methyl-5'-thioadenosine phosphorylase / adenosine deaminase: FH5T_07420.
AMP <=> Adenine. AMP + Diphosphate <=> Adenine + 5-Phospho-alpha-D-ribose 1-diphosphate (R00190, EC 2.4.2.7). Catalysed by adenine phosphoribosyltransferase: FH5T_07810.
ATP <=> 3',5'-Cyclic AMP. ATP <=> 3',5'-Cyclic AMP + Diphosphate (R00089, EC 4.6.1.1). Catalysed by adenylate cyclase: FH5T_13955, FH5T_19485.
dATP <=> dADP. dATP + Pyruvate <=> dADP + Phosphoenolpyruvate (R01138, EC 2.7.1.40). Catalysed by pyruvate kinase: FH5T_21285.
dADP <=> dAMP. ATP + dAMP <=> ADP + dADP (R01547, EC 2.7.4.3). Catalysed by adenylate kinase: FH5T_10840.
dAMP <=> Deoxyadenosine. dAMP + H2O <=> Deoxyadenosine + Orthophosphate (R02088, EC 3.1.3.5). Catalysed by 5'-nucleotidase: FH5T_14195; 5'/3'-nucleotidase: FH5T_03035.
Deoxyadenosine <=> Adenine. Deoxyadenosine + Orthophosphate <=> Adenine + 2-Deoxy-D-ribose 1-phosphate (R02557, EC 2.4.2.1). Catalysed by purine-nucleoside phosphorylase: FH5T_11310.
dAMP <=> Deoxyadenosine. ATP + Deoxyadenosine <=> ADP + dAMP (R02089, EC 2.7.1.76). Catalysed by deoxyadenosine/deoxycytidine kinase: FH5T_03570.
ATP <=> dATP. ATP + Formate <=> dATP + CO2 + H2O (R11634, EC 1.1.98.6). Catalysed by ribonucleoside-triphosphate reductase (formate): FH5T_07640.
L-Methionine <=> L-Methionine S-oxide. L-Methionine + Thioredoxin disulfide + H2O <=> L-Methionine S-oxide + Thioredoxin (R02025, EC 1.8.4.14). Catalysed by L-methionine (R)-S-oxide reductase: FH5T_16830.
Cob(I)yrinate a,c diamide <=> Adenosyl cobyrinate a,c diamide. Cob(I)yrinate a,c diamide + ATP <=> Adenosyl cobyrinate a,c diamide + Triphosphate (R05220, EC 2.5.1.17). Catalysed by cob(I)alamin adenosyltransferase: FH5T_00460, FH5T_19690; cob(I)alamin adenosyltransferase: FH5T_07650, FH5T_14890.
1-(5'-Phosphoribosyl)-5-amino-4-imidazolecarboxamide <=> 5-Amino-4-imidazolecarboxyamide. 1-(5'-Phosphoribosyl)-5-amino-4-imidazolecarboxamide + Diphosphate <=> 5-Amino-4-imidazolecarboxyamide + 5-Phospho-alpha-D-ribose 1-diphosphate (R04378, EC 2.4.2.7). Catalysed by adenine phosphoribosyltransferase: FH5T_07810.
Hypoxanthine <=> Adenine. Adenine + H2O <=> Hypoxanthine + Ammonia (R01244, EC 3.5.4.2). Catalysed by adenine deaminase: FH5T_08030.
